1122157.5 (emmamglass/ProbioticsAndWomensHealth): Transport
Organism: Laribacter hongkongensis DSM 14985
39 reactions.
The model file names no subsystems; reactions are grouped by the subsystem or pathway that their identifiers have in BiGG, VMH, KEGG or MetaCyc, so a group may be only a fragment of its pathway.

1. Nonpolar-Amino-Acid-Transporting Atpase (rxn05168_c), EC 3.6.3.22
   L-Valine [extracellular] + H2O [extracellular] + ATP [cytosol] -> ADP [cytosol] + Phosphate [cytosol] + H+ [cytosol] + L-Valine [cytosol]

2. Pantothenate transport via diffusion (extracellular to periplasm) (rxn09166_c)
   PAN [extracellular] <-> PAN [cytosol]

3. Light_rxn_1 (rxn31584_c)
   2 NADPH [cytosol] + O2 [cytosol] + 14 H+ [cytosol] -> 12 H+ [extracellular] + 2 H2O [extracellular] + 2 NADP [cytosol]

4. Nonpolar-Amino-Acid-Transporting Atpase (rxn05165_c), EC 3.6.3.22
   L-Proline [extracellular] + H2O [extracellular] + ATP [cytosol] -> ADP [cytosol] + Phosphate [cytosol] + H+ [cytosol] + L-Proline [cytosol]

5. Mannose-6-phosphate transport via phosphate antiport (periplasm) (rxn08879_c)
   2 Phosphate [extracellular] + D-mannose-6-phosphate [extracellular] <-> 2 Phosphate [cytosol] + D-mannose-6-phosphate [cytosol]

6. MAN6P transport in/out via proton symport (rxn05676_c)
   D-mannose-6-phosphate [extracellular] + H+ [extracellular] <-> H+ [cytosol] + D-mannose-6-phosphate [cytosol]

7. Nicotinamide Transport (rxn10867_c)
   Nicotinamide [extracellular] <-> Nicotinamide [cytosol]

8. Folate Transport (Plasma Membrane) (rxn29888_c)
   Folate [extracellular] <-> Folate [cytosol]

9. Vitamin B6 Transport (Plasma Membrane) (rxn13097_c)
   Pyridoxol [extracellular] <-> Pyridoxol [cytosol]

10. adenosine transport via diffusion (extracellular to periplasm) (rxn08069_c)
   Adenosine [extracellular] <-> Adenosine [cytosol]

11. Cotransport of L-leucine and H+ (rxn46214_c)
   2 L-Leucine [extracellular] + 2 H+ [extracellular] <-> 2 H+ [cytosol] + 2 L-Leucine [cytosol]

12. Chloride/Proton Antiport (rxn08233_c)
   2 Cl- [extracellular] + H+ [extracellular] <-> H+ [cytosol] + 2 Cl- [cytosol]

13. Trans-Rxnavi-26458.Ce.Brachyexp.Cytidine_Cytidine (rxn10997_c)
   Cytidine [extracellular] <-> Cytidine [cytosol]

14. Cotransport of L-phenylalanine and H+ (rxn40745_c)
   2 L-Phenylalanine [extracellular] + 2 H+ [extracellular] <-> 2 L-Phenylalanine [cytosol] + 2 H+ [cytosol]

15. Nonpolar-Amino-Acid-Transporting Atpase (rxn18585_c), EC 3.6.3.22
   L-Tryptophan [extracellular] + H2O [extracellular] + ATP [cytosol] -> ADP [cytosol] + Phosphate [cytosol] + L-Tryptophan [cytosol] + H+ [cytosol]

16. L-tyrosine transport via diffusion (extracellular to periplasm) (rxn09339_c)
   L-Tyrosine [extracellular] <-> L-Tyrosine [cytosol]

17. calcium efflux  via ABC system (rxn05513_c), EC 3.6.3.-, 3.6.3.8, 7.2.2.h
   Ca2+ [extracellular] + H2O [extracellular] + ATP [cytosol] <-> Ca2+ [cytosol] + ADP [cytosol] + Phosphate [cytosol] + H+ [cytosol]

18. Cotransport of L-methionine and H+ (rxn47471_c)
   2 L-Methionine [extracellular] + 2 H+ [extracellular] <-> 2 L-Methionine [cytosol] + 2 H+ [cytosol]

19. JM_Cre_733 (rxn34088_c)
   Oxaloacetate [extracellular] + Citrate [extracellular] + H+ [extracellular] <-> Oxaloacetate [cytosol] + H+ [cytosol] + Citrate [cytosol]

20. cobalt (Co+2) transport via diffusion (extracellular to periplasm) (rxn08241_c)
   Co2+ [extracellular] <-> Co2+ [cytosol]

21. TRANS-RXN-227.cm (rxn29082_c)
   Citrulline [extracellular] <-> Citrulline [cytosol]

22. Thiamine Transport Via Abc System (rxn05177_c), EC 7.6.2.p
   Thiamin [extracellular] + H2O [extracellular] + ATP [cytosol] -> ADP [cytosol] + Phosphate [cytosol] + H+ [cytosol] + Thiamin [cytosol]

23. Trans-Rxnbwi-115362.Ce.Maizeexp.Asn_Asn (rxn05220_c)
   L-Asparagine [extracellular] <-> L-Asparagine [cytosol]

24. Biotin ABC transporter (rxn05223_c)
   BIOT [extracellular] + H2O [extracellular] + ATP [cytosol] -> ADP [cytosol] + Phosphate [cytosol] + H+ [cytosol] + BIOT [cytosol]

25. Cotransport of L-histidine and H+ (rxn44825_c)
   2 H+ [extracellular] + 2 L-Histidine [extracellular] <-> 2 H+ [cytosol] + 2 L-Histidine [cytosol]

26. Mg2+-Importing Atpase (rxn08924_c), EC 3.6.3.2, 7.2.2.m
   H2O [extracellular] + ATP [cytosol] + Mg [extracellular] -> ADP [cytosol] + Phosphate [cytosol] + H+ [cytosol] + Mg [cytosol]

27. sulfate transport via sodium symport (rxn12811_c)
   Sulfate [extracellular] + 2 Na+ [extracellular] <-> Sulfate [cytosol] + 2 Na+ [cytosol]

28. Abc-Type Manganese Permease Complex (rxn05149_c), EC 3.6.3.35, 3.A.1.15.-, 7.2.2.c
   Mn2+ [extracellular] + H2O [extracellular] + ATP [cytosol] <-> Mn2+ [cytosol] + ADP [cytosol] + Phosphate [cytosol] + H+ [cytosol]

29. Riboflavin permease (rxn05224_c)
   Riboflavin [extracellular] <-> Riboflavin [cytosol]

30. D-Glucose Transport Via Pep:Pyr Pts (rxn05226_c)
   D-Glucose [extracellular] + Phosphoenolpyruvate [cytosol] -> Pyruvate [cytosol] + D-glucose-6-phosphate [cytosol]

31. Cotransport of L-glycine and H+ (rxn42058_c)
   2 Glycine [extracellular] + 2 H+ [extracellular] <-> 2 Glycine [cytosol] + 2 H+ [cytosol]

32. Cotransport of L-cysteine and H+ (rxn47074_c)
   2 H+ [extracellular] + 2 L-Cysteine [extracellular] <-> 2 H+ [cytosol] + 2 L-Cysteine [cytosol]

33. Cotransport of L-serine and H+ (rxn42988_c)
   2 L-Serine [extracellular] + 2 H+ [extracellular] <-> 2 L-Serine [cytosol] + 2 H+ [cytosol]

34. L-Isoleucine Transport In Via Sodium Symport (rxn05241_c)
   L-Isoleucine [extracellular] + Na+ [extracellular] <-> L-Isoleucine [cytosol] + Na+ [cytosol]

35. L-threonine  via sodium symport (periplasm) (rxn09306_c)
   L-Threonine [extracellular] + Na+ [extracellular] <-> L-Threonine [cytosol] + Na+ [cytosol]

36. Cotransport of L-alanine and H+ (rxn47859_c)
   2 L-Alanine [extracellular] + 2 H+ [extracellular] <-> 2 L-Alanine [cytosol] + 2 H+ [cytosol]

37. sodium independent glutamine/arginine exchange (rxn27379_c)
   L-Arginine [extracellular] + L-Glutamine [extracellular] <-> L-Arginine [cytosol] + L-Glutamine [cytosol]

38. L-Lysine Transport Out Via Proton Antiport Reversible (rxn05305_c)
   L-Lysine [extracellular] + H+ [extracellular] <-> L-Lysine [cytosol] + H+ [cytosol]

39. aspartate-glutamate peroxisomal shuttle (rxn09865_c)
   L-Glutamate [extracellular] + L-Aspartate [extracellular] <-> L-Glutamate [cytosol] + L-Aspartate [cytosol]